AGORA2 Helicobacter pylori UM299: Respiration
Organism: Helicobacter pylori UM299
7 reactions and 7 genes.
Reactions are grouped by the subsystem they have in other AGORA2 strains.

reaction | equation | compartment | EC | gene rule | PMID
ATPS4pp: ATP synthase (four protons for one ATP), periplasmatic | ADP [cytoplasm] + 4 proton [periplasm] + hydrogenphosphate [cytoplasm] -> ATP [cytoplasm] + Water [cytoplasm] + 3 proton [cytoplasm] | several | - | - | -
CYO1b: cytochrome-c oxidase (2 protons) | 2 Ferrocytochrome C + 2 proton + 0.5 O2 -> 2 Ferricytochrome c + Water | cytoplasm | 1.9.3.1 | K749_RS02050 or K749_RS02055 or K749_RS02060 or K749_RS02065 | -
CYOmqpp: Cytochrome oxidase, proton pump (Menaquinol), periplasmatic | 4 proton [cytoplasm] + Menaquinol 8 [cytoplasm] + 0.5 O2 [cytoplasm] -> Water [cytoplasm] + 4 proton [periplasm] + Menaquinone 8 [cytoplasm] | several | - | - | -
FE2DH: Fe2 NAD oxidoreductase | 2 Fe2+ + proton + Nicotinamide adenine dinucleotide <-> 2 Fe3+ + Nicotinamide adenine dinucleotide - reduced | cytoplasm | - | K749_RS01560 | -
FLVRx: flavin reductase (NAD) | proton + Nicotinamide adenine dinucleotide - reduced + Riboflavin -> Nicotinamide adenine dinucleotide + Reduced riboflavin | cytoplasm | 1.5.1.36, 1.5.1.41 | K749_RS06655 | -
NADH6pp: NADH dehydrogenase (ubiquinone-8 & 3.5 protons), periplasmatic | 4.5 proton [cytoplasm] + Nicotinamide adenine dinucleotide - reduced [cytoplasm] + Ubiquinone-8 [cytoplasm] -> 3.5 proton [periplasm] + Nicotinamide adenine dinucleotide [cytoplasm] + Ubiquinol-8 [cytoplasm] | several | - | - | -
SNG3PQOR: sn-glycerol 3-phosphate:quinone oxidoreductase | Glycerol 3-phosphate + Chinone <-> Dihydroxyacetone phosphate + Hydroquinone | cytoplasm | - | WP_000401711.1 | -

Genes: K749_RS02050, K749_RS02055, K749_RS02060, K749_RS02065, K749_RS01560, K749_RS06655, WP_000401711.1